Glycine and Serine Metabolism in an organism or community that the file does not name
Subsystem of NT5049 (franciscozorrilla/melanie_screen_GEMs), a genome-scale metabolic model of an organism or community that the file does not name. It holds 10 reactions and 12 genes.
The model file names no subsystems; reactions are grouped by the subsystem or pathway that their identifiers have in BiGG, VMH, KEGG or MetaCyc, so a group may be only a fragment of its pathway.

1. D-serine dehydrogenase
   NADP+ + D-Serine <-> 2-Aminomalonate semialdehyde + H+ + NADPH  (cytosol)
   Genes: NZ_LR699004_1_2797

2. L-serine dehydrogenase, EC 1.1.1.276
   NADP+ + L-Serine <-> 2-Aminomalonate semialdehyde + H+ + NADPH  (cytosol)
   Genes: NZ_LR699004_1_2797

3. Glycerate kinase, EC 2.7.1.31
   ATP + (R)-Glycerate -> D-Glycerate 2-phosphate + ADP + H+  (cytosol)
   Genes: NZ_LR699004_1_1681

4. Phosphoglycerate dehydrogenase, EC 1.1.1.95
   3-Phospho-D-glycerate + NAD+ -> 3-Phosphohydroxypyruvate + H+ + NADH  (cytosol)
   Genes: NZ_LR699004_1_3660 or NZ_LR699004_1_83

5. Phosphoserine transaminase, EC 2.6.1.52
   3-Phosphohydroxypyruvate + L-Glutamate -> 2-Oxoglutarate + O-Phospho-L-serine  (cytosol)
   Genes: NZ_LR699004_1_3659

6. Phosphoserine phosphatase (L-serine), EC 3.1.3.3
   H2O + O-Phospho-L-serine -> Phosphate + L-Serine  (cytosol)
   Genes: NZ_LR699004_1_3586

7. Glycine hydroxymethyltransferase, reversible, EC 2.1.2.1
   L-Serine + 5,6,7,8-Tetrahydrofolate <-> Glycine + H2O + 5,10-Methylenetetrahydrofolate  (cytosol)
   Genes: NZ_LR699004_1_3765

8. Glycine C-acetyltransferase, EC 2.3.1.37
   Acetyl-CoA + Glycine <-> L-2-Amino-3-oxobutanoate + CoA  (cytosol)
   Genes: NZ_LR699004_1_1445 or NZ_LR699004_1_3594

9. L-serine deaminase, EC 4.3.1.19
   L-Serine -> Ammonium + Pyruvate  (cytosol)
   Genes: NZ_LR699004_1_2204 or NZ_LR699004_1_2534 or NZ_LR699004_1_4239

10. D-serine deaminase, EC 4.3.1.18
   D-Serine -> Ammonium + Pyruvate  (cytosol)
   Genes: NZ_LR699004_1_2534